Achromobacter xylosoxidans GCA_027529805.1 (cristalzucsd/Achromobacter_xylosoxidans): Tyrosine, Tryptophan, and Phenylalanine Metabolism
Organism: Achromobacter xylosoxidans
22 reactions and 42 genes.
The model file names no subsystems; reactions are grouped by the subsystem or pathway that their identifiers have in BiGG, VMH, KEGG or MetaCyc, so a group may be only a fragment of its pathway.

- Phosphoenolpyruvate + D-Erythrose 4-phosphate + H2O → Phosphate + 2-Dehydro-3-deoxy-D-arabino-heptonate 7-phosphate in the cytoplasm. 3-deoxy-D-arabino-heptulosonate 7-phosphate synthetase (EC 2.5.1.54), encoded by G_MCZ8440792__46__1 or G_MCZ8440178__46__1.
- 2-Dehydro-3-deoxy-D-arabino-heptonate 7-phosphate → Phosphate + 3-Dehydroquinate in the cytoplasm. 3-dehydroquinate synthase (EC 4.2.3.4), encoded by G_MCZ8441286__46__1.
- 3-Dehydroquinate → 3-Dehydroshikimate + H2O in the cytoplasm. 3-dehydroquinate dehydratase, irreversible (EC 4.2.1.10), encoded by G_MCZ8442281__46__1.
- H+ + 3-Dehydroshikimate + NADPH ⇌ Shikimate + NADP+ in the cytoplasm. Shikimate dehydrogenase (EC 1.1.1.25, 1.1.1.282), encoded by G_MCZ8442292__46__1 or G_MCZ8442292__46__1 or G_MCZ8437703__46__1 or G_MCZ8442230__46__1.
- Shikimate + ATP → H+ + ADP + Shikimate 5-phosphate in the cytoplasm. Shikimate kinase (EC 2.7.1.71), encoded by G_MCZ8441285__46__1.
- Phosphoenolpyruvate + Shikimate 5-phosphate ⇌ Phosphate + 5-O-(1-Carboxyvinyl)-3-phosphoshikimate in the cytoplasm. 3-phosphoshikimate 1-carboxyvinyltransferase (EC 2.5.1.19), encoded by G_MCZ8439779__46__1.
- 5-O-(1-Carboxyvinyl)-3-phosphoshikimate → Phosphate + Chorismate in the cytoplasm. Chorismate synthase (EC 4.2.3.5), encoded by G_MCZ8441170__46__1.
- Chorismate + L-Glutamine → H+ + L-Glutamate + Anthranilate + Pyruvate in the cytoplasm. Anthranilate synthase (EC 4.1.3.27), encoded by G_MCZ8438365__46__1 and (G_MCZ8438364__46__1 or G_MCZ8438364__46__1 or G_MCZ8438364__46__1).
- Anthranilate + 5-Phospho-alpha-D-ribose 1-diphosphate → N-(5-Phospho-D-ribosyl)anthranilate + Diphosphate in the cytoplasm. Anthranilate phosphoribosyltransferase (EC 2.4.2.18), encoded by G_MCZ8438366__46__1.
- N-(5-Phospho-D-ribosyl)anthranilate → 1-(2-Carboxyphenylamino)-1-deoxy-D-ribulose 5-phosphate in the cytoplasm. Phosphoribosylanthranilate isomerase (irreversible) (EC 5.3.1.24), encoded by G_MCZ8441187__46__1.
- H+ + 1-(2-Carboxyphenylamino)-1-deoxy-D-ribulose 5-phosphate → C'-(3-Indolyl)-glycerol 3-phosphate + H2O + CO2 in the cytoplasm. Indole-3-glycerol-phosphate synthase (EC 4.1.1.48), encoded by G_MCZ8438367__46__1.
- C'-(3-Indolyl)-glycerol 3-phosphate → Glyceraldehyde 3-phosphate + Indole in the cytoplasm. Tryptophan synthase (indoleglycerol phosphate) (EC 4.1.2.8, 4.2.1.20), encoded by (G_MCZ8437039__46__1 or G_MCZ8440102__46__1) and (G_MCZ8440101__46__1 or G_MCZ8437040__46__1).
- L-Tryptophan + H2O ⇌ Ammonium + Indole + Pyruvate in the cytoplasm. Tryptophanase (L-tryptophan) (EC 4.1.99.1), encoded by G_MCZ8439728__46__1.
- L-Serine + Indole → L-Tryptophan + H2O in the cytoplasm. Tryptophan synthase (indole) (EC 4.2.1.122, 4.2.1.20), encoded by (G_MCZ8440102__46__1 or G_MCZ8437039__46__1) and (G_MCZ8440101__46__1 or G_MCZ8437040__46__1).
- L-Serine + C'-(3-Indolyl)-glycerol 3-phosphate → Glyceraldehyde 3-phosphate + L-Tryptophan + H2O in the cytoplasm. Tryptophan synthase (indoleglycerol phosphate) (EC 4.2.1.20), encoded by (G_MCZ8440102__46__1 or G_MCZ8437039__46__1) and (G_MCZ8440101__46__1 or G_MCZ8437040__46__1).
- 2-Oxoglutarate + L-Phenylalanine ⇌ Phenylpyruvate + L-Glutamate in the cytoplasm. Phenylalanine transaminase (EC 2.6.1.57, 2.6.1.5, 2.6.1.9, 2.6.1.1), encoded by G_MCZ8440608__46__1 or G_MCZ8442487__46__1 or G_MCZ8436742__46__1 or G_MCZ8438876__46__1 or G_MCZ8438715__46__1 or G_MCZ8438608__46__1 or G_MCZ8438608__46__1 or G_MCZ8441864__46__1 or G_MCZ8440623__46__1 or G_MCZ8436978__46__1 or G_MCZ8437562__46__1 or G_MCZ8437731__46__1 or G_MCZ8440391__46__1 or G_MCZ8440391__46__1 or G_MCZ8439907__46__1 or G_MCZ8439623__46__1 or G_MCZ8439781__46__1 or G_MCZ8437317__46__1 or G_MCZ8438537__46__1 or G_MCZ8441136__46__1.
- 2-Oxoglutarate + L-Tyrosine ⇌ 3-(4-Hydroxyphenyl)pyruvate + L-Glutamate in the cytoplasm. Tyrosine transaminase (EC 2.6.1.57, 2.6.1.5, 2.6.1.9, 2.6.1.1), encoded by G_MCZ8437317__46__1 or G_MCZ8436718__46__1.
- H+ + Prephenate ⇌ Phenylpyruvate + H2O + CO2 in the cytoplasm. Prephenate dehydratase (EC 4.2.1.91, 4.2.1.51), encoded by G_MCZ8437115__46__1.
- Chorismate → Prephenate in the cytoplasm. Chorismate mutase (EC 5.4.99.5), encoded by G_MCZ8439782__46__1.
- NAD+ + Prephenate → 3-(4-Hydroxyphenyl)pyruvate + NADH + CO2 in the cytoplasm. Prephenate dehydrogenase (EC 1.3.1.12), encoded by G_MCZ8439780__46__1.
- NADP+ + Quinate → 2 H+ + 3-Dehydroquinate + NADPH in the cytoplasm. Quinate dehydrogenase (NADP), encoded by G_MCZ8442230__46__1.
- NAD+ + Quinate → 2 H+ + 3-Dehydroquinate + NADH in the cytoplasm. Quinate dehydrogenase (EC 1.1.1.24, 1.1.1.282), encoded by G_MCZ8442230__46__1.